A KEGG organism pathway
Organism: Rhodococcus sp. AH-ZY2 (Prokaryotes > Bacteria > Actinomycetota > Rhodococcus)
Projected from a reference pathway through KEGG orthologs, so not all of it need apply to this organism.

[Genes]
* QNA09_04685: 5-formyltetrahydrofolate cyclo-ligase [K01934; EC 6.3.3.2]
* QNA09_04415: dihydrofolate reductase [K00287; EC 1.5.1.3]
* QNA09_27920: dihydrofolate reductase [K00287; EC 1.5.1.3]
* glyA (QNA09_05375): (GenBank) serine hydroxymethyltransferase [K00600; EC 2.1.2.1]
* QNA09_04410: thymidylate synthase [K00560; EC 2.1.1.45]
* QNA09_27925: thymidylate synthase [K00560; EC 2.1.1.45]
* metH (QNA09_11325): (GenBank) methionine synthase [K00548; EC 2.1.1.13]

This pathway is Folate transport and metabolism - Rhodococcus sp. AH-ZY2.
KEGG pathway rhoy04981
Class: Organismal Systems > Digestive system
